Tyrosine metabolism in Ailuropoda melanoleuca
Subsystem of Path2Models BMID000000141599, a genome-scale metabolic model of Ailuropoda melanoleuca. It holds 46 reactions and 36 genes.
The model assigns no subsystems; reactions are grouped by the KEGG pathway of their KEGG reaction, so a group may be only a fragment of its pathway. Arrows are two-way because the pipeline did not curate directions.

1. L-Dopachrome delta7-delta2-isomerase (MNXR55207_i), EC 5.3.3.12
   L-Dopachrome <=> 5,6-dihydroxyindole-2-carboxylate  (intracellular)
   Genes: DCT
   KEGG R03673

2. 5,6-Dihydroxyindole-2-carboxylate:oxygen oxidoreductase (MNXR18525_i), EC 1.14.18.-
   2 H2O + indole-5,6-quinone-2-carboxylate <=> 2 H(+) + 5,6-dihydroxyindole-2-carboxylate + dioxygen  (intracellular)
   Genes: TYRP1
   KEGG R08965

3. 4-Hydroxyphenylpyruvate:oxygen oxidoreductase (hydroxylating,decarboxylating) (MNXR120_i), EC 1.13.11.27
   CO(2) + homogentisate <=> 3-(4-hydroxyphenyl)pyruvate + dioxygen  (intracellular)
   Genes: HPD
   KEGG R02521

4. L-tyrosine:2-oxoglutarate aminotransferase (MNXR32524_i), EC 2.6.1.1, 2.6.1.5, 2.6.1.57, 2.6.1.9
   2-oxoglutarate + L-tyrosine zwitterion <=> 3-(4-hydroxyphenyl)pyruvate + L-glutamate  (intracellular)
   Genes: TAT or GOT1 or GOT2 or IL4I1 or LOC100476680
   KEGG R00734

5. 3-(4-Hydroxyphenyl)pyruvate keto-enol-isomerase (MNXR15315_i), EC 5.3.2.1
   3-(4-hydroxyphenyl)pyruvate <=> 3-(4-hydroxyphenyl)pyruvate  (intracellular)
   Genes: MIF
   KEGG R03342

6. L-Tyrosine:oxygen oxidoreductase (deaminating) (MNXR14134_i), EC 1.4.3.2
   H(+) + H2O + dioxygen + L-tyrosine zwitterion <=> H(+) + NH4(+) + 3-(4-hydroxyphenyl)pyruvate + hydrogen peroxide  (intracellular)
   Genes: IL4I1 or LOC100476680 or GOT1 or GOT2 or TAT
   KEGG R00729

7. L-tyrosine:pyruvate aminotransferase (MNXR18726_i), EC 2.6.1.58
   pyruvate + L-tyrosine zwitterion <=> 3-(4-hydroxyphenyl)pyruvate + L-alanine zwitterion  (intracellular)
   Genes: GOT1 or IL4I1 or GOT2 or LOC100476680 or TAT
   KEGG R09254

8. L-Normetanephrine:oxygen oxidoreductase (deaminating) (copper-containing) (MNXR55694_i), EC 1.4.3.4
   H2O + dioxygen + L-Normetanephrine <=> NH4(+) + 3-methoxy-4-hydroxyphenylglycolaldehyde + hydrogen peroxide  (intracellular)
   Genes: MAOB or MAOA
   KEGG R04893

9. 3-Methoxy-4-hydroxyphenylglycolaldehyde:NAD+ oxidoreductase (MNXR177_i), EC 1.2.1.3, 1.2.1.5
   2 H(+) + NADH(2-) + vanillylmandelate <=> 3-methoxy-4-hydroxyphenylglycolaldehyde + H2O + NAD(+)  (intracellular)
   Genes: ALDH3B2 or ALDH3B1 or ALDH1A3 or ALDH3A1
   KEGG R04891

10. 3-Methoxy-4-hydroxyphenylglycolaldehyde:NADP+ oxidoreductase (MNXR178_i), EC 1.2.1.5
   H(+) + H(+) + vanillylmandelate + NADPH <=> 3-methoxy-4-hydroxyphenylglycolaldehyde + H2O + NADP(+)  (intracellular)
   Genes: ALDH3B2 or ALDH3B1 or ALDH1A3 or ALDH3A1
   KEGG R04892

11. L-Metanephrine:oxygen oxidoreductase (deaminating) (flavin-containing) (MNXR56292_i), EC 1.4.3.4
   H(+) + H2O + dioxygen + Metanephrine <=> H(+) + 3-methoxy-4-hydroxyphenylglycolaldehyde + hydrogen peroxide + methylammonium  (intracellular)
   Genes: MAOB or MAOA
   KEGG R04894

12. 4-[(1R)-1-Hydroxy-2-(methylamino)ethyl]-1,2-benzenediol:oxygen oxidoreductase(deaminating)(flavin-containing) (MNXR54917_i), EC 1.4.3.4
   H2O + R-adrenaline + dioxygen <=> 3,4-dihydroxymandelaldehyde + hydrogen peroxide + methylammonium  (intracellular)
   Genes: MAOB or MAOA
   KEGG R02919

13. 4-[(1R)-2-Amino-1-hydroxyethyl]-1,2-benzenediol:oxygen oxidoreductase(deaminating)(flavin-containing) (MNXR54918_i), EC 1.4.3.4
   H(+) + H2O + dioxygen + noradrenaline <=> H(+) + NH4(+) + 3,4-dihydroxymandelaldehyde + hydrogen peroxide  (intracellular)
   Genes: MAOB or MAOA
   KEGG R02532

14. 3,4-Dihydroxymandelaldehyde:NAD+ oxidoreductase (MNXR117_i), EC 1.2.1.3, 1.2.1.5
   H(+) + H(+) + NADH(2-) + 3,4-dihydroxymandelate <=> 3,4-dihydroxymandelaldehyde + H2O + NAD(+)  (intracellular)
   Genes: ALDH3B2 or ALDH3B1 or ALDH1A3 or ALDH3A1
   KEGG R04882

15. 3,4-Dihydroxymandelaldehyde:NADP+ oxidoreductase (MNXR118_i), EC 1.2.1.5
   H(+) + H(+) + 3,4-dihydroxymandelate + NADPH <=> 3,4-dihydroxymandelaldehyde + H2O + NADP(+)  (intracellular)
   Genes: ALDH3B2 or ALDH3B1 or ALDH1A3 or ALDH3A1
   KEGG R04883

16. 3,4-dihydroxyphenylethyleneglycol:NAD+ oxidoreductase (MNXR111_i), EC 1.1.1.1
   3,4-dihydroxyphenylethyleneglycol + NAD(+) <=> H(+) + NADH(2-) + 3,4-dihydroxymandelaldehyde  (intracellular)
   Genes: ADH5 or ADH4 or LOC100479522
   KEGG R04880

17. Succinate-semialdehyde:NAD+ oxidoreductase (MNXR4909_i), EC 1.2.1.16, 1.2.1.24
   2 H(+) + NADH(2-) + succinate(2-) <=> 4-oxobutanoate + H2O + NAD(+)  (intracellular)
   Genes: ALDH5A1
   KEGG R00713

18. 3,4-Dihydroxyphenylacetaldehyde:NAD+ oxidoreductase (MNXR115_i), EC 1.2.1.29, 1.2.1.3, 1.2.1.5
   2 H(+) + NADH(2-) + (3,4-dihydroxyphenyl)acetate <=> 3,4-dihydroxyphenylacetaldehyde + H2O + NAD(+)  (intracellular)
   Genes: ALDH3B2 or ALDH3B1 or ALDH1A3 or ALDH3A1
   KEGG R03300

19. 3,4-Dihydroxyphenylacetaldehyde:NADP+ oxidoreductase (MNXR116_i), EC 1.2.1.5
   H(+) + H(+) + NADPH + (3,4-dihydroxyphenyl)acetate <=> 3,4-dihydroxyphenylacetaldehyde + H2O + NADP(+)  (intracellular)
   Genes: ALDH3B2 or ALDH3B1 or ALDH1A3 or ALDH3A1
   KEGG R03302

20. 4-(2-Aminoethyl)-1,2-benzenediol:oxygen oxidoreductase(deaminating)(flavin-containing) (MNXR222_i), EC 1.4.3.21, 1.4.3.4, 1.4.3.6, 1.4.9.2
   H2O + dopamine + dioxygen <=> 3,4-dihydroxyphenylacetaldehyde + NH4(+) + hydrogen peroxide  (intracellular)
   Genes: MAOB or MAOA or LOC100481510 or LOC100474468 or LOC100481510
   KEGG R04300

21. 3-Methoxytyramine:oxygen oxidoreductase (deaminating) (copper-containing) (MNXR179_i), EC 1.4.3.4
   H2O + 3-methoxytyramine + dioxygen <=> NH4(+) + hydrogen peroxide + (4-hydroxy-3-methoxyphenyl)acetaldehyde  (intracellular)
   Genes: MAOB or MAOA
   KEGG R04890

22. 3-Methoxy-4-hydroxyphenylacetaldehyde:NAD+ oxidoreductase (MNXR54911_i), EC 1.2.1.5
   H2O + (4-hydroxy-3-methoxyphenyl)acetaldehyde + NAD(+) <=> H(+) + H(+) + NADH(2-) + homovanillate  (intracellular)
   Genes: ALDH3B2 or ALDH3B1 or ALDH1A3 or ALDH3A1
   KEGG R04888

23. 3-Methoxy-4-hydroxyphenylacetaldehyde:NADP+ oxidoreductase (MNXR59731_i), EC 1.2.1.5
   H2O + (4-hydroxy-3-methoxyphenyl)acetaldehyde + NADP(+) <=> H(+) + H(+) + homovanillate + NADPH  (intracellular)
   Genes: ALDH3B2 or ALDH3B1 or ALDH1A3 or ALDH3A1
   KEGG R04889

24. 4-Hydroxyphenylacetaldehyde:NAD+ oxidoreductase (MNXR6964_i), EC 1.2.1.29, 1.2.1.5, 1.2.1.53
   H2O + (4-hydroxyphenyl)acetaldehyde + NAD(+) <=> 2 H(+) + NADH(2-) + 4-hydroxyphenylacetate  (intracellular)
   Genes: ALDH3B2 or ALDH3B1 or ALDH1A3 or ALDH3A1
   KEGG R02695

25. 4-Hydroxyphenylacetaldehyde:NADP+ oxidoreductase (MNXR236_i), EC 1.2.1.5
   H2O + (4-hydroxyphenyl)acetaldehyde + NADP(+) <=> H(+) + H(+) + 4-hydroxyphenylacetate + NADPH  (intracellular)
   Genes: ALDH3B2 or ALDH3B1 or ALDH1A3 or ALDH3A1
   KEGG R02697

26. Gentisate aldehyde:NAD+ oxidoreductase (MNXR15102_i), EC 1.2.1.29, 1.2.3.1
   H2O + 2,5-dihydroxybenzaldehyde + NAD(+) <=> H(+) + H(+) + NADH(2-) + 2,5-dihydroxybenzoate  (intracellular)
   Genes: AOX4 or AOX2 or AOX1
   KEGG R02655

27. R02657 (MNXR15103_i), EC 1.2.3.1
   H2O + dioxygen + 2,5-dihydroxybenzaldehyde <=> H(+) + hydrogen peroxide + 2,5-dihydroxybenzoate  (intracellular)
   Genes: AOX4 or AOX2 or AOX1
   KEGG R02657

28. Tyramine:oxygen oxidoreductase(deaminating)(flavin-containing) (MNXR5174_i), EC 1.4.3.21, 1.4.3.22, 1.4.3.4, 1.4.3.6, 1.4.9.2
   H2O + dioxygen + tyramine <=> NH4(+) + hydrogen peroxide + (4-hydroxyphenyl)acetaldehyde  (intracellular)
   Genes: MAOB or MAOA or LOC100481510 or LOC100474468 or LOC100481510
   KEGG R02382

29. Succinate-semialdehyde:NADP+ oxidoreductase (MNXR4910_i), EC 1.2.1.16, 1.2.1.79
   2 H(+) + succinate(2-) + NADPH <=> 4-oxobutanoate + H2O + NADP(+)  (intracellular)
   Genes: ALDH5A1
   KEGG R00714

30. 3,4-dihydroxyphenetylamine,ascorbate:oxygen oxidoreductase (beta-hydroxylating) (MNXR55293_i), EC 1.14.17.1
   H(+) + H2O + L-dehydroascorbate + noradrenaline <=> ascorbate + dopamine + dioxygen  (intracellular)
   Genes: DBH
   KEGG R02535

31. 3,4-Dihydroxy-L-phenylalanine carboxy-lyase (MNXR159_i), EC 4.1.1.25, 4.1.1.28
   H(+) + L-dopa zwitterion <=> CO(2) + dopamine  (intracellular)
   Genes: DDC
   KEGG R02080

32. L-tyrosine carboxy-lyase (tyramine-forming) (MNXR5171_i), EC 4.1.1.25, 4.1.1.28
   H(+) + L-tyrosine zwitterion <=> CO(2) + tyramine  (intracellular)
   Genes: DDC
   KEGG R00736

33. Homogentisate:oxygen 1,2-oxidoreductase (decyclizing) (MNXR2959_i), EC 1.13.11.5
   H(+) + 4-maleylacetoacetate <=> homogentisate + dioxygen  (intracellular)
   Genes: HGD
   KEGG R02519

34. 5,6-dihydroxyindole:oxygen oxidoreductase (MNXR59729_i), EC 1.14.18.1
   2 H2O + 2 indole-5,6-quinone <=> 2 5,6-dihydroxyindole + dioxygen  (intracellular)
   Genes: TYR
   KEGG R04884

35. L-Tyrosine,L-dopa:oxygen oxidoreductase (MNXR5622_i), EC 1.10.3.1, 1.14.18.1
   L-dopa zwitterion + dioxygen + L-tyrosine zwitterion <=> L-dopaquinone zwitterion + H2O + L-dopa zwitterion  (intracellular)
   Genes: TYR
   KEGG R02078

36. L-Tyrosine,tetrahydrobiopterin:oxygen oxidoreductase (3-hydroxylating) (MNXR5581_i), EC 1.14.16.2
   5,6,7,8-tetrahydrobiopterin + dioxygen + L-tyrosine zwitterion <=> H2O + D-erythro-7,8-dihydrobiopterin + L-dopa zwitterion  (intracellular)
   Genes: TH or TYR
   KEGG R01815

37. 1,2-Benzenediol:oxygen oxidoreductase (MNXR55970_i), EC 1.10.3.1, 1.14.18.1
   dioxygen + 2 L-tyrosine zwitterion <=> 2 L-dopa zwitterion  (intracellular)
   Genes: TYR or TH
   KEGG R00031, R00731

38. S-Adenosyl-L-methionine:phenylethanolamine N-methyltransferase (MNXR55773_i), EC 2.1.1.28
   H(+) + S-adenosyl-L-homocysteine + R-adrenaline <=> S-adenosyl-L-methionine + noradrenaline  (intracellular)
   Genes: PNMT
   KEGG R02533

39. R03943 (MNXR41372_i), EC 2.1.1.-
   H(+) + S-adenosyl-L-homocysteine + Hordenine <=> S-adenosyl-L-methionine + N-methyltyraminium  (intracellular)
   Genes: HEMK1 or METTL6
   KEGG R03943

40. R03973 (MNXR3076_i), EC 1.11.1.8
   2 H(+) + iodide + 3,5-diiodo-L-tyrosinate(1-) <=> 3-iodo-L-tyrosine + diiodine  (intracellular)
   Genes: TPO
   KEGG R03973

41. R03953 (MNXR3077_i), EC 1.11.1.8
   H(+) + hydrogen peroxide + 3,5-diiodo-L-tyrosinate(1-) + 3-iodo-L-tyrosine <=> 3,3',5-triiodo-L-thyronine + 2-aminoacrylic acid + 2 H2O  (intracellular)
   Genes: TPO
   KEGG R03953

42. R03208 (MNXR3078_i), EC 1.11.1.8
   2 H(+) + hydrogen peroxide + 2 3,5-diiodo-L-tyrosinate(1-) <=> 2-aminoacrylic acid + 2 H2O + thyroxine  (intracellular)
   Genes: TPO
   KEGG R03208

43. R03539 (MNXR3079_i), EC 1.11.1.7, 1.11.1.8
   H(+) + iodide + 3-iodo-L-tyrosine <=> L-tyrosine zwitterion + diiodine  (intracellular)
   Genes: TPO
   KEGG R03539

44. 3-fumarylpyruvate fumarylhydrolase (MNXR14732_i), EC 3.7.1.-, 3.7.1.20, 3.7.1.5
   H2O + 3-fumarylpyruvate <=> H(+) + pyruvate + fumarate(2-)  (intracellular)
   Genes: FAHD1
   KEGG R01085

45. 4-fumarylacetoacetate fumarylhydrolase (MNXR2339_i), EC 3.7.1.2
   H2O + 4-fumarylacetoacetate(2-) <=> H(+) + acetoacetate + fumarate(2-)  (intracellular)
   Genes: FAH
   KEGG R01364

46. 4-Maleylacetoacetate cis-trans-isomerase (MNXR3379_i), EC 5.2.1.2
   4-maleylacetoacetate <=> 4-fumarylacetoacetate(2-)  (intracellular)
   Genes: GSTZ1
   KEGG R03181

Genes: HPD, TAT, GOT1, GOT2, IL4I1, LOC100476680, ALDH5A1, DCT, MAOB, MAOA, ALDH3B2, ALDH3B1, ALDH1A3, ALDH3A1, ADH5, ADH4, LOC100479522, PNMT, DBH, LOC100481510, LOC100474468, DDC, TPO, FAHD1, GSTZ1, HGD, MIF, TYR, TH, AOX4, AOX2, AOX1, HEMK1, METTL6, FAH, TYRP1